E. coli iJR904 (bioasp/meneco-pp): Transport, Outer Membrane
Organism: an organism or community that the file does not name
30 reactions.
The model file names no subsystems; reactions are grouped by the subsystem or pathway that their identifiers have in BiGG, VMH, KEGG or MetaCyc, so a group may be only a fragment of its pathway.

- N-Acetylneuraminate [extraorganism] <=> N-Acetylneuraminate [periplasm]. N-acetylneuraminate transport via diffusion (extracellular to periplasm), no gene assigned.
- Adenosine [extraorganism] <=> Adenosine [periplasm]. Adenosine transport via diffusion (extracellular to periplasm), no gene assigned.
- Aerobactin minus Fe3 [periplasm] + H+ [periplasm] => H+ [cytosol] + Aerobactin minus Fe3 [extraorganism]. Aerobactin secretion (to extracellular), no gene assigned.
- Cobinamide [extraorganism] + H+ [periplasm] => H+ [cytosol] + Cobinamide [periplasm]. Cobinamide transport via ton system (extermal), no gene assigned.
- Cob(I)alamin [extraorganism] + H+ [periplasm] => Cob(I)alamin [periplasm] + H+ [cytosol]. Cob(1)alamin transport via ton system (extermal), no gene assigned.
- Chloramphenicol [periplasm] + H+ [periplasm] => Chloramphenicol [extraorganism] + H+ [cytosol]. Chloramphenicol transport via TolC system, no gene assigned.
- Coprogen [extraorganism] + H+ [periplasm] => H+ [cytosol] + Coprogen [periplasm]. Coprogen transport via ton system (extracellular), no gene assigned.
- Deoxycytidine [extraorganism] <=> Deoxycytidine [periplasm]. Deoxycytidine transport via diffusion (extracellular to periplasm), no gene assigned.
- Dodecanoate (n-C12:0) [extraorganism] => Dodecanoate (n-C12:0) [periplasm]. Fatty acid (dodecanoate) transport via facilitated irreversible diffusion (extracellular to periplasm), no gene assigned.
- Doxorubicin [periplasm] + H+ [periplasm] => H+ [cytosol] + Doxorubicin [extraorganism]. Doxorubicin transport via TolC system, no gene assigned.
- Fe(III)dicitrate [extraorganism] + H+ [periplasm] => Fe(III)dicitrate [periplasm] + H+ [cytosol]. Ferric-dicitrate transport via ton system (extracellular), no gene assigned.
- Ferric 2,3-dihydroxybenzoylserine [extraorganism] + H+ [periplasm] => H+ [cytosol] + Ferric 2,3-dihydroxybenzoylserine [periplasm]. Ferric 2,3-dihydroxybenzoylserine transport via ton system (extracellular), no gene assigned.
- Ferrichrome [extraorganism] + H+ [periplasm] => H+ [cytosol] + Ferrichrome [periplasm]. Ferrichrome transport via ton system (extracellular), no gene assigned.
- Fe-enterobactin [extraorganism] + H+ [periplasm] => H+ [cytosol] + Fe-enterobactin [periplasm]. Fe-enterobactin transport via ton system (extracellular), no gene assigned.
- Generic ferrioxamine-Fe-III [extraorganism] + H+ [periplasm] => Generic ferrioxamine-Fe-III [periplasm] + H+ [cytosol]. Ferroxamine transport via ton system (extracellular), no gene assigned.
- Fusidic acid [periplasm] + H+ [periplasm] => Fusidic acid [extraorganism] + H+ [cytosol]. Fusidic acid transport via TolC system, no gene assigned.
- Guanine [extraorganism] <=> Guanine [periplasm]. Guanine transport via diffusion (extracellular to periplasm), no gene assigned.
- Hexadecanoate (n-C16:0) [extraorganism] => Hexadecanoate (n-C16:0) [periplasm]. Hexadecanoate transport via facilitated irreversible diffusion (extracellular to periplasm), no gene assigned.
- Inosine [extraorganism] <=> Inosine [periplasm]. Inosine transport via diffusion (extracellular to periplasm), no gene assigned.
- Maltopentaose [extraorganism] => Maltopentaose [periplasm]. MaltopentaoseMaltotriose transport via diffusion (extracellular to periplasm) irreversible, no gene assigned.
- Maltotriose C18H32O16 [extraorganism] => Maltotriose C18H32O16 [periplasm]. Maltotriose transport via diffusion (extracellular to periplasm) irreversible, no gene assigned.
- Maltotetraose [extraorganism] => Maltotetraose [periplasm]. MaltotetraoseMaltotriose transport via diffusion (extracellular to periplasm) irreversible, no gene assigned.
- Maltose C12H22O11 [extraorganism] => Maltose C12H22O11 [periplasm]. MaltoseMaltotriose transport via diffusion (extracellular to periplasm) irreversible, no gene assigned.
- Myo-Inositol hexakisphosphate [extraorganism] => Myo-Inositol hexakisphosphate [periplasm]. Myo-inositol phosphate transport via diffusion (extracellular to periplasm), no gene assigned.
- Octadecanoate (n-C18:0) [extraorganism] => Octadecanoate (n-C18:0) [periplasm]. Octadecanoate transport via facilitated irreversible diffusion (extracellular to periplasm), no gene assigned.
- Octadecenoate (n-C18:1) [extraorganism] => Octadecenoate (n-C18:1) [periplasm]. Octadecenoate (n-C18:1) transport via facilitated irreversible diffusion (extracellular to periplasm), no gene assigned.
- Protoheme C34H30FeN4O4 [periplasm] => Protoheme C34H30FeN4O4 [extraorganism]. Protoheme transport irreversible out via diffusion (periplasm to extracellular), no gene assigned.
- H+ [periplasm] + Rifampin [periplasm] => H+ [cytosol] + Rifampin [extraorganism]. Rifampin transport via TolC system, no gene assigned.
- H+ [periplasm] + Tetracycline [periplasm] => Tetracycline [extraorganism] + H+ [cytosol]. Tetracycline transport via TolC system, no gene assigned.
- Uridine [extraorganism] <=> Uridine [periplasm]. Uridine transport via diffusion (extracellular to periplasm), no gene assigned.